A KEGG organism pathway
Organism: Bacillus mycoides ATCC 6462 (Prokaryotes > Bacteria > Bacilli > Bacillus)
Projected from a reference pathway through KEGG orthologs, so not all of it need apply to this organism.

## Reaction sequence 1
Step 1: D-Fructose 6-phosphate => D-Glucosamine 6-phosphate. L-Glutamine + D-Fructose 6-phosphate <=> L-Glutamate + D-Glucosamine 6-phosphate (R00768, EC 2.6.1.16). Catalysed by glutamine---fructose-6-phosphate transaminase (isomerizing): glmS (BG05_318).
Step 2: D-Glucosamine 6-phosphate <=> alpha-D-Glucosamine 1-phosphate. alpha-D-Glucosamine 1-phosphate <=> D-Glucosamine 6-phosphate (R02060, EC 5.4.2.10). Catalysed by phosphoglucosamine mutase: glmM (BG05_319).
Step 3: alpha-D-Glucosamine 1-phosphate => N-Acetyl-alpha-D-glucosamine 1-phosphate. Acetyl-CoA + alpha-D-Glucosamine 1-phosphate <=> CoA + N-Acetyl-alpha-D-glucosamine 1-phosphate (R05332, EC 2.3.1.157). Catalysed by bifunctional UDP-N-acetylglucosamine pyrophosphorylase / glucosamine-1-phosphate N-acetyltransferase: glmU (BG05_458).
Step 4: N-Acetyl-alpha-D-glucosamine 1-phosphate => UDP-N-acetyl-alpha-D-glucosamine. UTP + N-Acetyl-alpha-D-glucosamine 1-phosphate <=> Diphosphate + UDP-N-acetyl-alpha-D-glucosamine (R00416, EC 2.7.7.23). Catalysed by bifunctional UDP-N-acetylglucosamine pyrophosphorylase / glucosamine-1-phosphate N-acetyltransferase: glmU.
Step 5: UDP-N-acetyl-alpha-D-glucosamine => UDP-N-acetyl-3-(1-carboxyvinyl)-D-glucosamine. Phosphoenolpyruvate + UDP-N-acetyl-alpha-D-glucosamine <=> UDP-N-acetyl-3-(1-carboxyvinyl)-D-glucosamine + Orthophosphate (R00660, EC 2.5.1.7). Catalysed by UDP-N-acetylglucosamine 1-carboxyvinyltransferase: murA (BG05_669), murA (BG05_716).
Step 6: UDP-N-acetyl-3-(1-carboxyvinyl)-D-glucosamine => UDP-N-acetylmuramate. UDP-N-acetylmuramate + NAD+ <=> UDP-N-acetyl-3-(1-carboxyvinyl)-D-glucosamine + NADH + H+ (R03191, EC 1.3.1.98). Catalysed by UDP-N-acetylmuramate dehydrogenase: murB (BG05_2115), murB (BG05_955). Alternatively: UDP-N-acetylmuramate + NADP+ <=> UDP-N-acetyl-3-(1-carboxyvinyl)-D-glucosamine + NADPH + H+ (R03192, EC 1.3.1.98). Catalysed by UDP-N-acetylmuramate dehydrogenase: murB.

## Reaction sequence 2
Step 1: alpha-D-Glucose => alpha-D-Glucose 6-phosphate. ATP + alpha-D-Glucose <=> ADP + alpha-D-Glucose 6-phosphate (R01786, EC 2.7.1.2). Catalysed by glucokinase: glcK (BG05_1755).
Step 2: alpha-D-Glucose 6-phosphate <=> D-Glucose 1-phosphate. D-Glucose 1-phosphate <=> alpha-D-Glucose 6-phosphate (R00959, EC 5.4.2.2). Catalysed by phosphoglucomutase: pgcA (BG05_1099).
Step 3: D-Glucose 1-phosphate <=> UDP-glucose. UTP + D-Glucose 1-phosphate <=> Diphosphate + UDP-glucose (R00289, EC 2.7.7.9). Catalysed by UTP--glucose-1-phosphate uridylyltransferase: galU (BG05_1100), galU (BG05_732), galU (BG05_767).

## Reaction sequence 3
Step 1: UDP-glucose => UDP-glucuronate. UDP-glucose + H2O + 2 NAD+ <=> UDP-glucuronate + 2 NADH + 2 H+ (R00286, EC 1.1.1.22). Catalysed by UDPglucose 6-dehydrogenase: BG05_778, BG05_848.
Step 2: UDP-glucuronate <=> UDP-D-galacturonate (R01385, EC 5.1.3.6). Catalysed by UDP-glucuronate 4-epimerase: BG05_779.

## Reaction sequence 4 (genes listed for only part of it)
Step 1: D-Mannose => D-Mannose 6-phosphate. Reaction R01326. No gene is listed for this step.
Step 2: D-Mannose 6-phosphate <=> D-Mannose 1-phosphate (R01818, EC 5.4.2.8). Catalysed by mannose-1-phosphate guanylyltransferase / phosphomannomutase: BG05_1751.
Step 3: D-Mannose 1-phosphate <=> GDP-mannose. GTP + D-Mannose 1-phosphate <=> Diphosphate + GDP-mannose (R00885, EC 2.7.7.13). Catalysed by mannose-1-phosphate guanylyltransferase / phosphomannomutase: BG05_1751.

## Further reactions
- 1,6-Anhydro-N-acetyl-beta-muramate => N-Acetylmuramic acid 6-phosphate. ATP + 1,6-Anhydro-N-acetyl-beta-muramate + H2O <=> ADP + N-Acetylmuramic acid 6-phosphate (R12755, EC 2.7.1.170). Catalysed by anhydro-N-acetylmuramic acid kinase: BG05_3579.
- UDP-glucuronate => UDP-D-xylose. UDP-glucuronate <=> UDP-D-xylose + CO2 (R01384, EC 4.1.1.35). Catalysed by UDP-glucuronate decarboxylase: BG05_2632.
- UDP-glucose <=> UDP-alpha-D-galactose (R00291, EC 5.1.3.2). Catalysed by UDP-glucose 4-epimerase: BG05_24, galE (BG05_556), BG05_5628, galE (BG05_781).
- D-Glucosamine 6-phosphate => D-Fructose 6-phosphate. D-Glucosamine 6-phosphate + H2O <=> D-Fructose 6-phosphate + Ammonia (R00765, EC 3.5.99.6). Catalysed by glucosamine-6-phosphate deaminase: BG05_1968.
- UDP-N-acetyl-alpha-D-glucosamine <=> UDP-N-acetyl-D-mannosamine (R00420, EC 5.1.3.14). Catalysed by UDP-N-acetylglucosamine 2-epimerase (non-hydrolysing): BG05_849.
- Chitin => N-Acetyl-D-glucosamine. Chitin + H2O <=> N-Acetyl-D-glucosamine + Chitin (R01206, EC 3.2.1.14). Catalysed by chitinase: BG05_2308, BG05_81.
- N-Acetyl-D-glucosamine 6-phosphate => D-Glucosamine 6-phosphate. N-Acetyl-D-glucosamine 6-phosphate + H2O <=> D-Glucosamine 6-phosphate + Acetate (R02059, EC 3.5.1.25). Catalysed by N-acetylglucosamine-6-phosphate deacetylase: nagA (BG05_1967).
- N-Acetyl-D-glucosamine => N-Acetyl-D-glucosamine 6-phosphate. Protein N(pi)-phospho-L-histidine + N-Acetyl-D-glucosamine <=> Protein histidine + N-Acetyl-D-glucosamine 6-phosphate (R05199, EC 2.7.1.193). Catalysed by sugar PTS system EIIA component: crr (BG05_684); N-acetylglucosamine PTS system EIICBA or EIICB component: nagE (BG05_30).
- Chitin => Chitobiose. Chitin + H2O <=> Chitobiose + Chitin (R02334, EC 3.2.1.14). Catalysed by chitinase: BG05_2308, BG05_81.
- N-Acetylmuramic acid 6-phosphate <=> N-Acetyl-D-glucosamine 6-phosphate. (R)-Lactate + N-Acetyl-D-glucosamine 6-phosphate <=> N-Acetylmuramic acid 6-phosphate + H2O (R08555, EC 4.2.1.126). Catalysed by N-acetylmuramic acid 6-phosphate etherase: murQ (BG05_5082).
- N-Acetylmuramate => N-Acetylmuramic acid 6-phosphate. N-Acetylmuramate + Protein N(pi)-phospho-L-histidine <=> N-Acetylmuramic acid 6-phosphate + Protein histidine (R08559, EC 2.7.1.192). Catalysed by sugar PTS system EIIA component: crr.
- alpha-D-Glucose 6-phosphate <=> beta-D-Fructose 6-phosphate (R02740, EC 5.3.1.9). Catalysed by glucose-6-phosphate isomerase: pgi (BG05_1122).
- alpha-D-Glucose 6-phosphate <=> D-Fructose 6-phosphate (R13199, EC 5.3.1.9). Catalysed by glucose-6-phosphate isomerase: pgi.
- D-Glucose 1-phosphate <=> ADP-glucose. ATP + D-Glucose 1-phosphate <=> Diphosphate + ADP-glucose (R00948, EC 2.7.7.27). Catalysed by glucose-1-phosphate adenylyltransferase: glgC (BG05_1156), glgD (BG05_1157).
- D-Glucose 1-phosphate <=> CDP-glucose. CTP + D-Glucose 1-phosphate <=> Diphosphate + CDP-glucose (R00956, EC 2.7.7.33). Catalysed by glucose-1-phosphate cytidylyltransferase: rfbF (BG05_2636).
- D-Glucose 1-phosphate => dTDP-glucose. dTTP + D-Glucose 1-phosphate <=> Diphosphate + dTDP-glucose (R02328, EC 2.7.7.24). Catalysed by glucose-1-phosphate thymidylyltransferase: BG05_4681.
- D-Fructose => D-Fructose 6-phosphate. ATP + D-Fructose <=> ADP + D-Fructose 6-phosphate (R00760, EC 2.7.1.4). Catalysed by fructokinase: BG05_5147.
- D-Glucose => alpha-D-Glucose 6-phosphate. Protein N(pi)-phospho-L-histidine + D-Glucose <=> Protein histidine + alpha-D-Glucose 6-phosphate (R02738, EC 2.7.1.199). Catalysed by sugar PTS system EIIA component: crr; glucose PTS system EIICBA or EIICB component: ptsG (BG05_1972).

The pathway described above: Amino sugar and nucleotide sugar metabolism - Bacillus mycoides ATCC 6462
KEGG pathway bmyo00520
Class: Metabolism > Glycan biosynthesis and metabolism

## Modules complete in this genome
- UDP-Glc biosynthesis, Glc => UDP-Glc (M00549)
- UDP-GlcNAc biosynthesis, prokaryotes, Fru-6P => UDP-GlcNAc (M00909)
- UDP-MurNAc biosynthesis, Fru-6P => UDP-MurNAc (M00995)
- UDP-GlcA/GalA biosynthesis, UDP-Glc => UDP-GlcA => UDP-GalA (M00999)
